# De Novo Triacylglycerol Biosynthesis TG(18:1(11Z)/22:4(7Z,10Z,13Z,16Z)/22:6(4Z,7Z,10Z,13Z,16Z,19Z)) (SMP0022010, PW022885)

Organism: Homo sapiens
Category: Metabolite Pathway / Metabolic

## Description
A triglyceride (TG, triacylglycerol, TAG, or triacylglyceride) is an ester derived from glycerol and three fatty acids. Triglycerides are the main constituents of body fat in humans and other animals, as well as vegetable fat. They are also present in the blood to enable the bidirectional transference of adipose fat and blood glucose from the liver, and are a major component of human skin oils. (Wikipedia) De novo biosynthesis of triglycerides is also known as the phosphatidic acid pathway, and it is mainly associated with the liver and adipose tissue. All membrane-localized enzymes are coloured dark green in the image. First, dihydroxyacetone phosphate (or glycerone phosphate) from glycolysis is used by the cytosolic enzyme glycerol-3-phosphate dehydrogenase [NAD(+)] to synthesize sn-glycerol 3-phosphate. Second, the mitochondrial outer membrane enzyme glycerol-3-phosphate acyltransferase esterifies an acyl-group to the sn-1 position of sn-glycerol 3-phosphate to form 1-acyl-sn-glycerol 3-phosphate (lysophosphatidic acid or LPA). The next three steps are localized to the endoplasmic reticulum membrane. The enzyme 1-acyl-sn-glycerol-3-phosphate acyltransferase converts LPA into phosphatidic acid (1,2-diacyl-sn-glycerol 3-phosphate) by esterifying an acyl-group to the sn-2 position of the glycerol backbone. Next, magnesium-dependent phosphatidate phosphatase catalyzes the conversion of phosphatidic acid into diacylglycerol. Last, the enzyme diacylglycerol O-acyltransferase synthesizes triacylglycerol from diacylglycerol and a fatty acyl-CoA.

## Proteins
Glycerol-3-phosphate acyltransferase 1, mitochondrial (GPAM, Q9HCL2); Glycerol-3-phosphate dehydrogenase [NAD(+)], cytoplasmic (GPD1, P21695); 1-acyl-sn-glycerol-3-phosphate acyltransferase alpha (AGPAT1, Q99943); Diacylglycerol O-acyltransferase 1 (DGAT1, O75907); Phosphatidate phosphatase LPIN1 (LPIN1, Q14693)

## Metabolites
Adrenoyl-CoA; Coenzyme A; DG(18:1(11Z)/22:4(7Z,10Z,13Z,16Z)/0:0); Dihydroxyacetone phosphate; Docosahexaenoyl-CoA; Glycerol 3-phosphate; Hydrogen Ion; LPA(18:1(11Z)/0:0); NAD; NADH; PA(18:1(11Z)/22:4(7Z,10Z,13Z,16Z)); Phosphate; TG(18:1(11Z)/22:4(7Z,10Z,13Z,16Z)/22:6(4Z,7Z,10Z,13Z,16Z,19Z)); Water; cis-Vaccenoyl-CoA

## Reactions
1. NADH + Dihydroxyacetone phosphate + Hydrogen Ion => NAD + Glycerol 3-phosphate; catalyst: Glycerol-3-phosphate dehydrogenase [NAD(+)], cytoplasmic (GPD1)
2. Glycerol 3-phosphate + cis-Vaccenoyl-CoA => Coenzyme A + LPA(18:1(11Z)/0:0); catalyst: Glycerol-3-phosphate acyltransferase 1, mitochondrial (GPAM)
3. Adrenoyl-CoA + LPA(18:1(11Z)/0:0) => Coenzyme A + PA(18:1(11Z)/22:4(7Z,10Z,13Z,16Z)); catalyst: 1-acyl-sn-glycerol-3-phosphate acyltransferase alpha (AGPAT1)
4. Water + PA(18:1(11Z)/22:4(7Z,10Z,13Z,16Z)) => DG(18:1(11Z)/22:4(7Z,10Z,13Z,16Z)/0:0) + Phosphate; catalyst: Phosphatidate phosphatase LPIN1 (LPIN1)
5. DG(18:1(11Z)/22:4(7Z,10Z,13Z,16Z)/0:0) + Docosahexaenoyl-CoA => Coenzyme A + TG(18:1(11Z)/22:4(7Z,10Z,13Z,16Z)/22:6(4Z,7Z,10Z,13Z,16Z,19Z)); catalyst: Diacylglycerol O-acyltransferase 1 (DGAT1)

## Linked pathways
Glycolysis via Dihydroxyacetone phosphate

## References
PMID 18238778, PMID 21873652, PMID 16214399, PMID 8944226, PMID 24549054, PMID 7772607, PMID 14702039, PMID 17974005